# Cardiolipin Biosynthesis CL(13:0/i-16:0/17:0/a-25:0) (SMP0198024)

Organism: Homo sapiens
Category: Metabolite Pathway / Metabolic

## Summary
Cardiolipin (CL) is an important component of the inner mitochondrial membrane where it constitutes about 20% of the total lipid composition. It is essential for the optimal function of numerous enzymes that are involved in mitochondrial energy metabolism (Wikipedia). Cardiolipin biosynthesis occurs mainly in the mitochondria, but there also exists an alternative synthesis route for CDP-diacylglycerol that takes place in the endoplasmic reticulum. This second route may supplement this pathway. All membrane-localized enzymes are coloured dark green in the image. First, dihydroxyacetone phosphate (or glycerone phosphate) from glycolysis is used by the cytosolic enzyme glycerol-3-phosphate dehydrogenase [NAD(+)] to synthesize sn-glycerol 3-phosphate. Second, the mitochondrial outer membrane enzyme glycerol-3-phosphate acyltransferase esterifies an acyl-group to the sn-1 position of sn-glycerol 3-phosphate to form 1-acyl-sn-glycerol 3-phosphate (lysophosphatidic acid or LPA). Third, the enzyme 1-acyl-sn-glycerol-3-phosphate acyltransferase converts LPA into phosphatidic acid (PA or 1,2-diacyl-sn-glycerol 3-phosphate) by esterifying an acyl-group to the sn-2 position of the glycerol backbone. PA is then transferred to the inner mitochondrial membrane to continue cardiolipin synthesis. Fourth, magnesium-dependent phosphatidate cytidylyltransferase catalyzes the conversion of PA into CDP-diacylglycerol. Fifth, CDP-diacylglycerol--glycerol-3-phosphate 3-phosphatidyltransferase synthesizes phosphatidylglycerophosphate (PGP). Sixth, phosphatidylglycerophosphatase and protein-tyrosine phosphatase dephosphorylates PGP to form phosphatidylglycerol (PG). Last, cardiolipin synthase catalyzes the synthesis of cardiolipin by transferring a phosphatidyl group from a second CDP-diacylglycerol to PG. It requires a divalent metal cation cofactor.

## References
PMID 16678169, PMID 21173190, PMID 22409430, PMID 16460752, PMID 24549054, PMID 7772607, PMID 14702039, PMID 17974005